Cofactor and Prosthetic Group Biosynthesis in an organism or community that the file does not name
Subsystem of E. coli iJR904 (bioasp/meneco-pp), a genome-scale metabolic model of an organism or community that the file does not name. It holds 100 reactions.
The model file names no subsystems; reactions are grouped by the subsystem or pathway that their identifiers have in BiGG, VMH, KEGG or MetaCyc, so a group may be only a fragment of its pathway.

- Chorismate + gln-L -> glu-L + 4-amino-4-deoxychorismate in the cytosol. 4-amino-4-deoxychorismate synthase (EC 2.6.1.85), no gene assigned.
- 4-amino-4-deoxychorismate -> Pyruvate + H+ + 4-Aminobenzoate in the cytosol. 4-aminobenzoate synthase (EC 4.1.3.38), no gene assigned.
- Glyceraldehyde 3-phosphate + H+ + Pyruvate -> CO2 + 1-deoxy-D-xylulose 5-phosphate in the cytosol. 1-deoxy-D-xylulose 5-phosphate synthase (EC 2.2.1.7), no gene assigned.
- 1-deoxy-D-xylulose 5-phosphate + H+ + NADPH -> NADP+ + 2-C-methyl-D-erythritol 4-phosphate in the cytosol. 1-deoxy-D-xylulose reductoisomerase (EC 1.1.1.267), no gene assigned.
- 2-C-methyl-D-erythritol 4-phosphate + CTP C9H12N3O14P3 + H+ -> 4-(cytidine 5'-diphospho)-2-C-methyl-D-erythritol + Diphosphate in the cytosol. 2-C-methyl-D-erythritol 4-phosphate cytidylyltransferase (EC 2.7.7.60), no gene assigned.
- 1-deoxy-D-xylulose 5-phosphate + NAD+ + O-Phospho-4-hydroxy-L-threonine -> CO2 + H+ + 2 H2O + Phosphate + Pyridoxine 5'-phosphate + NADH in the cytosol. Pyridoxine 5'-phosphate synthase, no gene assigned.
- H2O + Pyridoxine 5'-phosphate -> Pyridoxine + Phosphate in the cytosol. Pyridoxine 5-phosphate phosphatase (EC 3.1.3.74), no gene assigned.
- ATP C10H12N5O13P3 + Pyridoxine -> ADP C10H12N5O10P2 + H+ + Pyridoxine 5'-phosphate in the cytosol. Pyridoxine kinase (EC 2.7.1.35), no gene assigned.
- ATP C10H12N5O13P3 + cys-L + glu-L -> ADP C10H12N5O10P2 + H+ + Gamma-L-Glutamyl-L-cysteine + Phosphate in the cytosol. Gamma-glutamylcysteine synthetase (EC 6.3.2.2), no gene assigned.
- ATP C10H12N5O13P3 + Gamma-L-Glutamyl-L-cysteine + Glycine -> Reduced glutathione + ADP C10H12N5O10P2 + H+ + Phosphate in the cytosol. Glutathione synthetase (EC 6.3.2.3), no gene assigned.
- Oxidized glutathione + H+ + NADPH <-> 2 Reduced glutathione + NADP+ in the cytosol. Glutathione oxidoreductase (EC 1.8.1.7), no gene assigned.
- ATP C10H12N5O13P3 + glu-L + TRNA (Glu) -> Diphosphate + AMP C10H12N5O7P + L-Glutamyl-tRNA(Glu) in the cytosol. Glutamyl-tRNA synthetase (EC 6.1.1, 6.1.1.17, 6.1.1.24), no gene assigned.
- L-Glutamyl-tRNA(Glu) + H+ + NADPH -> L-Glutamate 1-semialdehyde + NADP+ + TRNA (Glu) in the cytosol. Glutamyl-tRNA reductase (EC 1.2.1.70), no gene assigned.
- glu-L + 2-Oxo-3-hydroxy-4-phosphobutanoate <-> 2-Oxoglutarate + O-Phospho-4-hydroxy-L-threonine in the cytosol. O-Phospho-4-hydroxy-L-threonine:2-oxoglutarate aminotransferase (EC 2.6.1.52), no gene assigned.
- 2-Oxoglutarate + H+ + Thiamine diphosphate -> CO2 + Succinate semialdehyde-thiamin diphosphate anion in the cytosol. 2-oxoglutarate decarboxylase (EC 4.1.1.71), no gene assigned.
- Isochorismate + Succinate semialdehyde-thiamin diphosphate anion -> Pyruvate + Thiamine diphosphate + 2-Succinyl-6-hydroxy-2,4-cyclohexadiene-1-carboxylate in the cytosol. 2-succinyl-6-hydroxy-2,4-cyclohexadiene 1-carboxylate synthase, no gene assigned.
- H2O + O-Phospho-4-hydroxy-L-threonine -> 4-Hydroxy-L-threonine + Phosphate in the cytosol. 4-Hydroxy-L-threonine synthase (EC 4.2.3, 4.2.3.1), no gene assigned.
- Adenosine-GDP-cobinamide + N1-(alpha-D-ribosyl)-5,6-dimethylbenzimidazole -> H+ + GMP C10H12N5O8P + Adenosylcobalamin in the cytosol. Adenosylcobalamin 5'-phosphate synthase (EC 2.7.8.26), no gene assigned.
- ATP C10H12N5O13P3 + Cob(I)alamin + H2O <-> Adenosylcobalamin + Diphosphate + Phosphate in the cytosol. Cob(I)alamin adenosyltransferase (EC 2.5.1.17), no gene assigned.
- ala-D + Pyridoxal 5'-phosphate -> Pyruvate + Pyridoxamine 5'-phosphate in the cytosol. D-alanine transaminase, no gene assigned.
- H2O + Pyridoxamine 5'-phosphate -> Pyridoxamine + Phosphate in the cytosol. Hypothetical enyme (EC 3.1.3.74), no gene assigned.
- ATP C10H12N5O13P3 + Pyridoxamine -> Pyridoxamine 5'-phosphate + ADP C10H12N5O10P2 + H+ in the cytosol. Pyridoxamine kinase (EC 2.7.1.35), no gene assigned.
- 5-amino-1-(5-phospho-D-ribosyl)imidazole + H2O -> 4 H+ + 4-Amino-2-methyl-5-phosphomethylpyrimidine + 2 Formate in the cytosol. 4-amino-2-methyl-5-phosphomethylpyrimidine synthetase, no gene assigned.
- 4-Amino-2-methyl-5-phosphomethylpyrimidine + ATP C10H12N5O13P3 -> ADP C10H12N5O10P2 + 2-Methyl-4-amino-5-hydroxymethylpyrimidine diphosphate in the cytosol. Phosphomethylpyrimidine kinase (EC 2.7.4.7), no gene assigned.
- asp-L + H+ -> CO2 + ala-B in the cytosol. Aspartate 1-decarboxylase (EC 4.1.1.11, 4.1.1.15), no gene assigned.
- ala-B + ATP C10H12N5O13P3 + (R)-Pantoate -> H+ + Diphosphate + AMP C10H12N5O7P + (R)-Pantothenate in the cytosol. Pantothenate synthase (EC 6.3.2.1), no gene assigned.
- ATP C10H12N5O13P3 + (R)-Pantothenate -> ADP C10H12N5O10P2 + H+ + D-4'-Phosphopantothenate in the cytosol. Pantothenate kinase (EC 2.7.1.33), no gene assigned.
- asp-L + Ubiquinone-8 -> Iminoaspartate + Ubiquinol-8 in the cytosol. L-aspartate oxidase, no gene assigned.
- Dihydroxyacetone phosphate + Iminoaspartate -> H+ + 2 H2O + Quinolinate + Phosphate in the cytosol. Quinolinate synthase (EC 2.5.1.72), no gene assigned.
- 2 H+ + 5-Phospho-alpha-D-ribose 1-diphosphate + Quinolinate -> CO2 + Diphosphate + Nicotinate D-ribonucleotide in the cytosol. Nicotinate-nucleotide diphosphorylase (carboxylating) (EC 2.4.2.19), no gene assigned.
- 5,6-Dimethylbenzimidazole + Nicotinate D-ribonucleotide -> H+ + Nicotinate + N1-(5-Phospho-alpha-D-ribosyl)-5,6-dimethylbenzimidazole in the cytosol. Nicotinate-nucleotide dimethylbenzimidazole phosphoribosyltransferase (EC 2.4.2.21), no gene assigned.
- ATP C10H12N5O13P3 + H2O + Nicotinate + 5-Phospho-alpha-D-ribose 1-diphosphate -> ADP C10H12N5O10P2 + Diphosphate + Phosphate + Nicotinate D-ribonucleotide in the cytosol. Nicotinic acid mononucleotide pyrophosphorylase (EC 6.3.4.21), no gene assigned.
- asp-L + Fumarate -> Succinate + Iminoaspartate in the cytosol. L-aspartate oxidase (EC 1.5.99), no gene assigned.
- D-biotin d-sulfoxide + H+ + NADH -> H2O + Biotin + NAD+ in the cytosol. Biotin sulfoxide reductase, no gene assigned.
- cys-L + Dethiobiotin <-> 2 H+ + ala-L + Biotin in the cytosol. Biotin synthase (ala-L producing), no gene assigned.
- ala-L + Pyridoxal 5'-phosphate -> Pyruvate + Pyridoxamine 5'-phosphate in the cytosol. Alanine transaminase, no gene assigned.
- ala-L + H+ + Pimeloyl-CoA <-> CO2 + CoA + 8-Amino-7-oxononanoate in the cytosol. 8-amino-7-oxononanoate synthase (EC 2.3.1.47), no gene assigned.
- 8-Amino-7-oxononanoate + S-Adenosyl-L-methionine <-> 7,8-Diaminononanoate + S-Adenosyl-4-methylthio-2-oxobutanoate in the cytosol. Adenosylmethionine-8-amino-7-oxononanoate transaminase (EC 2.6.1.62), no gene assigned.
- D-biotin d-sulfoxide + H+ + NADPH -> NADP+ + H2O + Biotin in the cytosol. Biotin sulfoxide reductase (EC 1.-.-.-), no gene assigned.
- ATP C10H12N5O13P3 + Cobinamide + H2O <-> Adenosyl cobinamide + Diphosphate + Phosphate in the cytosol. Cobinamide adenyltransferase, no gene assigned.
- Adenosyl cobinamide + ATP C10H12N5O13P3 -> ADP C10H12N5O10P2 + H+ + Adenosyl cobinamide phosphate in the cytosol. Adenosyl cobinamide kinase (EC 2.7.1.156), no gene assigned.
- Chorismate -> Pyruvate + 4-Hydroxybenzoate in the cytosol. Chorismate pyruvate lyase (EC 4.1.3.40), no gene assigned.
- 4-Hydroxybenzoate + All-trans-Octaprenyl diphosphate -> 3-Octaprenyl-4-hydroxybenzoate + Diphosphate in the cytosol. Hydroxybenzoate octaprenyltransferase (EC 2.5.1.39), no gene assigned.
- 3-Octaprenyl-4-hydroxybenzoate + H+ -> CO2 + 2-Octaprenylphenol in the cytosol. Octaprenyl-hydroxybenzoate decarboxylase (EC 4.1.1.98), no gene assigned.
- 2-Octaprenylphenol + 0.5 O2 -> 2-Octaprenyl-6-hydroxyphenol in the cytosol. 2-Octaprenylphenol hydroxylase, no gene assigned.
- ru5p-D -> H+ + 3,4-dihydroxy-2-butanone 4-phosphate + Formate in the cytosol. 3,4-Dihydroxy-2-butanone-4-phosphate synthase (EC 4.1.99.12), no gene assigned.
- 4-(1-D-Ribitylamino)-5-aminouracil + 3,4-dihydroxy-2-butanone 4-phosphate -> 6,7-Dimethyl-8-(1-D-ribityl)lumazine + 2 H2O + Phosphate in the cytosol. Riboflavin synthase (EC 2.5.1.78, 2.5.1.9), no gene assigned.
- 2,3-Dihydroxybenzoate + ATP C10H12N5O13P3 <-> Diphosphate + (2,3-Dihydroxybenzoyl)adenylate in the cytosol. 2,3-dihydroxybenzoate adenylate synthase (EC 2.7.7.58), no gene assigned.
- 3 (2,3-Dihydroxybenzoyl)adenylate + 3 L-seryl-AMP -> 6 H+ + Enterochelin + 6 AMP C10H12N5O7P in the cytosol. Enterochelin synthase, no gene assigned.
- 7,8-Dihydrofolate + H+ + NADPH <-> NADP+ + 5,6,7,8-Tetrahydrofolate in the cytosol. Dihydrofolate reductase (EC 1.5.1.3), no gene assigned.
- ATP C10H12N5O13P3 + 1-deoxy-D-xylulose -> ADP C10H12N5O10P2 + H+ + 1-deoxy-D-xylulose 5-phosphate in the cytosol. 1-Deoxy-D-xylulose kinase (EC 2.7.1), no gene assigned.
- D-Erythrose 4-phosphate + H2O + NAD+ <-> 2 H+ + 4-Phospho-D-erythronate + NADH in the cytosol. Erythrose 4-phosphate dehydrogenase (EC 1.2.1.72), no gene assigned.
- GTP C10H12N5O14P3 + H2O -> 2-Amino-4-hydroxy-6-(erythro-1,2,3-trihydroxypropyl)dihydropteridine triphosphate + Formate in the cytosol. GTP cyclohydrolase I (EC 3.5.4.16), no gene assigned.
- 2-Amino-4-hydroxy-6-(erythro-1,2,3-trihydroxypropyl)dihydropteridine triphosphate + H2O -> Dihydroneopterin monophosphate + H+ + Diphosphate in the cytosol. Dihydroneopterin triphosphate pyrophosphatase (EC 3.6.1.67), no gene assigned.
- GTP C10H12N5O14P3 + 3 H2O -> 2,5-Diamino-6-(ribosylamino)-4-(3H)-pyrimidinone 5'-phosphate + 2 H+ + Diphosphate + Formate in the cytosol. GTP cyclohydrolase II (25drapp) (EC 3.5.4.25), no gene assigned.
- 2,5-Diamino-6-(ribosylamino)-4-(3H)-pyrimidinone 5'-phosphate + H2O + H+ -> 5-Amino-6-(5'-phosphoribosylamino)uracil + Ammonium in the cytosol. Diaminohydroxyphosphoribosylaminopryrimidine deaminase (25drapp) (EC 3.5.4.26), no gene assigned.
- 5-Amino-6-(5'-phosphoribosylamino)uracil + H+ + NADPH -> NADP+ + 5-Amino-6-(5'-phosphoribitylamino)uracil in the cytosol. 5-amino-6-(5-phosphoribosylamino)uracil reductase (EC 1.1.1.193), no gene assigned.
- 5-Amino-6-(5'-phosphoribitylamino)uracil + H2O -> 4-(1-D-Ribitylamino)-5-aminouracil + Phosphate in the cytosol. Pyrimidine phosphatase (EC 3.1.3.-, 3.1.3.104), no gene assigned.
- 4-Methyl-5-(2-hydroxyethyl)-thiazole + ATP C10H12N5O13P3 -> ADP C10H12N5O10P2 + H+ + 4-Methyl-5-(2-phosphoethyl)-thiazole in the cytosol. Hydroxyethylthiazole kinase (EC 2.7.1.50), no gene assigned.
- 4-Amino-5-hydroxymethyl-2-methylpyrimidine + ATP C10H12N5O13P3 -> ADP C10H12N5O10P2 + H+ + 4-Amino-2-methyl-5-phosphomethylpyrimidine in the cytosol. Hydroxymethylpyrimidine kinase (ATP) (EC 2.7.1.49), no gene assigned.
- 6-hydroxymethyl dihydropterin + ATP C10H12N5O13P3 -> H+ + AMP C10H12N5O7P + 6-hydroxymethyl-dihydropterin pyrophosphate in the cytosol. 6-hydroxymethyl-dihydropterin pyrophosphokinase (EC 2.7.6.3), no gene assigned.
- H2O + Isochorismate -> Pyruvate + 2,3-Dihydro-2,3-dihydroxybenzoate in the cytosol. Isochorismatase (EC 3.3.2.1), no gene assigned.
- 1-hydroxy-2-methyl-2-(E)-butenyl 4-diphosphate + H+ + NADH -> H2O + Isopentenyl diphosphate + NAD+ in the cytosol. 1-hydroxy-2-methyl-2-(E)-butenyl 4-diphosphate reductase (ipdp) (EC 1.17.1.2), no gene assigned.
- Geranyl diphosphate + Isopentenyl diphosphate -> Farnesyl diphosphate + Diphosphate in the cytosol. Geranyltranstransferase (EC 2.5.1.10), no gene assigned.
- Farnesyl diphosphate + H2O + Protoheme C34H30FeN4O4 -> Diphosphate + Heme O C49H56FeN4O5 in the cytosol. Heme O synthase (EC 2.5.1.-), no gene assigned.
- Farnesyl diphosphate + 8 Isopentenyl diphosphate -> Undecaprenyl diphosphate + 8 Diphosphate in the cytosol. Undecaprenyl diphosphate synthase (EC 2.5.1, 2.5.1.31, 2.5.1.), no gene assigned.
- 2-phospho-4-(cytidine 5'-diphospho)-2-C-methyl-D-erythritol -> CMP C9H12N3O8P + 2-C-methyl-D-erythritol 2,4-cyclodiphosphate in the cytosol. 2-C-methyl-D-erythritol 2,4-cyclodiphosphate synthase (EC 4.6.1.12), no gene assigned.
- 3-Methyl-2-oxobutanoate + H2O + 5,10-Methylenetetrahydrofolate -> 5,6,7,8-Tetrahydrofolate + 2-Dehydropantoate in the cytosol. 3-methyl-2-oxobutanoate hydroxymethyltransferase (EC 2.1.2.11), no gene assigned.
- H2O + NAD+ -> NMN C11H14N2O8P + 2 H+ + AMP C10H12N5O7P in the cytosol. NAD diphosphatase (EC 3.6.1.22, 3.6.1.9), no gene assigned.
- ATP C10H12N5O13P3 + H+ + NMN C11H14N2O8P -> Diphosphate + NAD+ in the cytosol. Nicotinamide-nucleotide adenylyltransferase (EC 2.7.7.1, 2.7.7.18), no gene assigned.
- H2O + NMN C11H14N2O8P -> Ammonium + Nicotinate D-ribonucleotide in the cytosol. Nicotinamide-nucleotide amidase (EC 3.5.1.42), no gene assigned.
- H2O + NMN C11H14N2O8P -> H+ + Alpha-D-Ribose 5-phosphate + Nicotinamide in the cytosol. NMN nucleosidase (EC 3.2.2.14), no gene assigned.
- H2O + Nicotinamide -> Nicotinate + Ammonium in the cytosol. Nicotinamidase (EC 3.5.1.19), no gene assigned.
- H2O + NAD+ -> 2 H+ + AMP C10H12N5O7P + NMN C11H14N2O8P in the extraorganism. NAD diphosphatase (extracellular) (EC 3.6.1.22, 3.6.1.9), no gene assigned.
- ATP C10H12N5O13P3 + NAD+ -> ADP C10H12N5O10P2 + NADP+ + H+ in the cytosol. NAD kinase (EC 2.7.1.23), no gene assigned.
- H2O + NADP+ -> Phosphate + NAD+ in the cytosol. NADP phosphatase (EC 3.1.3.-, 3.1.3.1, 3.1.3.2), no gene assigned.
- ATP C10H12N5O13P3 + Deamino-NAD+ + Ammonium -> H+ + Diphosphate + NAD+ + AMP C10H12N5O7P in the cytosol. NAD synthase (nh3) (EC 6.3.1.5, 6.3.5.1), no gene assigned.
- 2-Octaprenyl-3-methyl-6-methoxy- 1,4-benzoquinol + 0.5 O2 -> 2-Octaprenyl-3-methyl-5-hydroxy-6-methoxy-1,4-benzoquinol in the cytosol. 2-Octaprenyl-3-methyl-6-methoxy-1,4-benzoquinol hydroxylase, no gene assigned.
- 2-Octaprenyl-3-methyl-5-hydroxy-6-methoxy-1,4-benzoquinol + S-Adenosyl-L-methionine -> H+ + Ubiquinol-8 + S-Adenosyl-L-homocysteine in the cytosol. 3-Dimethylubiquinonol 3-methyltransferase (EC 2.1.1.64), no gene assigned.
- 2-Octaprenyl-6-methoxyphenol + 0.5 O2 -> 2-Octaprenyl-6-methoxy-1,4-benzoquinol in the cytosol. 2-octaprenyl-6-methoxyphenol hydroxylase, no gene assigned.
- 2 5-Amino-4-oxopentanoate -> H+ + 2 H2O + Porphobilinogen in the cytosol. Porphobilinogen synthase (EC 4.2.1.24), no gene assigned.
- N-((R)-4-Phosphopantothenoyl)-L-cysteine + H+ -> CO2 + Pantetheine 4'-phosphate in the cytosol. Phosphopantothenoylcysteine decarboxylase (EC 4.1.1.36), no gene assigned.
- ATP C10H12N5O13P3 + H+ + Pantetheine 4'-phosphate -> Dephospho-CoA + Diphosphate in the cytosol. Pantetheine-phosphate adenylyltransferase (EC 2.7.7.3), no gene assigned.
- ATP C10H12N5O13P3 + Dephospho-CoA -> ADP C10H12N5O10P2 + H+ + CoA in the cytosol. Dephospho-CoA kinase (EC 2.7.1.24), no gene assigned.
- H2O + Pyridoxal 5'-phosphate -> Pyridoxal + Phosphate in the cytosol. Pyridoxal 5-phosphate phosphatase (EC 3.1.3.74), no gene assigned.
- ATP C10H12N5O13P3 + Riboflavin C17H20N4O6 -> ADP C10H12N5O10P2 + H+ + FMN C17H19N4O9P in the cytosol. Riboflavin kinase (EC 2.7.1.26), no gene assigned.
- ATP C10H12N5O13P3 + FMN C17H19N4O9P + H+ -> Diphosphate + FAD in the cytosol. FMN adenylyltransferase (EC 2.7.7.2), no gene assigned.
- ATP C10H12N5O13P3 + H+ + ser-L <-> L-seryl-AMP + Diphosphate in the cytosol. (L-seryl)adenylate synthase, no gene assigned.
- ATP C10H12N5O13P3 + CoA + O-Succinylbenzoate -> O-Succinylbenzoyl-CoA + Diphosphate + AMP C10H12N5O7P in the cytosol. O-succinylbenzoate-CoA ligase (EC 6.2.1.26), no gene assigned.
- O-Succinylbenzoyl-CoA -> 1,4-Dihydroxy-2-naphthoate + CoA in the cytosol. Naphthoate synthase (EC 4.1.3.36), no gene assigned.
- 1,4-Dihydroxy-2-naphthoate + All-trans-Octaprenyl diphosphate -> CO2 + H+ + Diphosphate + 2-Demethylmenaquinone 8 in the cytosol. 1,4-dihydroxy-2-naphthoate octaprenyltransferase, no gene assigned.
- 2-Demethylmenaquinone 8 + S-Adenosyl-L-methionine -> H+ + Menaquinone 8 + S-Adenosyl-L-homocysteine in the cytosol. S-adenosylmethione:2-demethylmenaquinone methyltransferase, no gene assigned.
- asp-L + Menaquinone 8 -> Menaquinol 8 + Iminoaspartate in the cytosol. L-aspartate oxidase, no gene assigned.
- Hydroxymethylbilane -> Uroporphyrinogen III + H2O in the cytosol. Uroporphyrinogen-III synthase (EC 4.2.1.75), no gene assigned.
- 2 S-Adenosyl-L-methionine + Uroporphyrinogen III -> H+ + Dihydrosirohydrochlorin + 2 S-Adenosyl-L-homocysteine in the cytosol. Uroporphyrinogen methyltransferase (EC 2.1.1.107), no gene assigned.
- Dihydrosirohydrochlorin + NAD+ -> H+ + Sirohydrochlorin + NADH in the cytosol. Sirohydrochlorin dehydrogenase (NAD) (EC 1.3.1.76), no gene assigned.
- 4 H+ + Uroporphyrinogen III -> Coproporphyrinogen III + 4 CO2 in the cytosol. Uroporphyrinogen decarboxylase (uroporphyrinogen III) (EC 4.1.1.37), no gene assigned.
- Coproporphyrinogen III + 2 H+ + O2 -> 2 CO2 + 2 H2O + Protoporphyrinogen IX in the cytosol. Coproporphyrinogen oxidase (O2 required) (EC 1.3.3.3), no gene assigned.
- 1.5 O2 + Protoporphyrinogen IX -> 3 H2O + Protoporphyrin in the cytosol. Protoporphyrinogen oxidase (aerobic) (EC 1.3.3.4), no gene assigned.
- Fe2+ + Protoporphyrin -> 2 H+ + Protoheme C34H30FeN4O4 in the cytosol. Ferrochelatase (EC 4.99.1.1), no gene assigned.